Path2Models BMID000000141092: C5-Branched dibasic acid metabolism
Organism: Escherichia coli (strain UTI89 / UPEC)
5 reactions and 19 genes.
The model assigns no subsystems; reactions are grouped by the KEGG pathway of their KEGG reaction, so a group may be only a fragment of its pathway. Arrows are two-way because the pipeline did not curate directions.

1. R03898, EC 4.2.1.35
   H2O + citraconate(2-) <-> D-erythro-3-methylmalate(2-)  (intracellular)
   Genes: UTI89_C0078 or UTI89_C0079
   KEGG R03898

2. (2R,3S)-3-methylmalate:NAD+ oxidoreductase, EC 1.1.1.85, 1.1.1.n5
   NADH(2-) + CO(2) + 2-oxobutanoate <-> D-erythro-3-methylmalate(2-) + NAD(+)  (intracellular)
   Genes: UTI89_C0080
   KEGG R00994

3. (R)-2-Methylmalate hydro-lyase, EC 4.2.1.35
   H2O + citraconate(2-) <-> D-citramalate(2-)  (intracellular)
   Genes: UTI89_C0078 or UTI89_C0079
   KEGG R03896

4. pyruvate:pyruvate acetaldehydetransferase (decarboxylating), EC 2.2.1.6, 4.1.3.18
   H(+) + 2 pyruvate <-> CO(2) + 2-acetyllactate  (intracellular)
   Genes: UTI89_C0085 or UTI89_C0086 or UTI89_C4226 or UTI89_C4227 or UTI89_C4324 or UTI89_C4325 or MetaCyc_GHPQ_84_MONOMER or MetaCyc_GHPQ_85_MONOMER or MetaCyc_GHPQ_4188_MONOMER or MetaCyc_GHPQ_4189_MONOMER or MetaCyc_GHPQ_4283_MONOMER or MetaCyc_GHPQ_4284_MONOMER
   KEGG R00006, R00226

5. Itaconate:CoA ligase (ADP-forming), EC 6.2.1.5
   CoA + itaconate(2-) + ATP <-> itaconyl-CoA(5-) + ADP + phosphate  (intracellular)
   Genes: UTI89_C0723 or UTI89_C0724 or UTI89_C4634 or UTI89_C4635
   KEGG R02404

Genes: UTI89_C0078, UTI89_C0079, UTI89_C0080, UTI89_C0085, UTI89_C0086, UTI89_C4226, UTI89_C4227, UTI89_C4324, UTI89_C4325, MetaCyc_GHPQ_84_MONOMER, MetaCyc_GHPQ_85_MONOMER, MetaCyc_GHPQ_4188_MONOMER, MetaCyc_GHPQ_4189_MONOMER, MetaCyc_GHPQ_4283_MONOMER, MetaCyc_GHPQ_4284_MONOMER, UTI89_C0723, UTI89_C0724, UTI89_C4634, UTI89_C4635